Glycine, serine and threonine metabolism - Marinomonas sp. RS-M-Aa-14
KEGG pathway mrsm00260
Organism: Marinomonas sp. RS-M-Aa-14 (Prokaryotes > Bacteria > other Gammaproteobacteria > Marinomonas)
Derived from the reference map by orthology, which does not show that the pathway is active here.
Only part of this genome's gene assignments is listed here.
Class: Metabolism > Amino acid metabolism

Reactions
  N,N-Dimethylglycine => Sarcosine. N,N-Dimethylglycine + 2 Oxidized ferredoxin + H2O <=> Sarcosine + Formaldehyde + 2 Reduced ferredoxin + 2 H+ (R13028, EC 1.5.7.3). Catalysed by N,N-dimethylglycine/sarcosine dehydrogenase: dgcA (ACJ3XJ_02920).
  Sarcosine => Glycine. Sarcosine + 2 Oxidized ferredoxin + H2O <=> Glycine + Formaldehyde + 2 Reduced ferredoxin + 2 H+ (R13029, EC 1.5.7.3). Catalysed by N,N-dimethylglycine/sarcosine dehydrogenase: dgcA.
  L-Serine => Pyruvate. L-Serine <=> Pyruvate + Ammonia (R00220, EC 4.3.1.19). Catalysed by threonine dehydratase: ilvA (ACJ3XJ_14445).
  [Protein]-S8-aminomethyldihydrolipoyllysine + Tetrahydrofolate <=> Dihydrolipoylprotein + 5,10-Methylenetetrahydrofolate + Ammonia (R04125, EC 2.1.2.10). Catalysed by glycine cleavage system T protein (aminomethyltransferase): gcvT (ACJ3XJ_04660).
  L-Threonine => 2-Oxobutanoate. L-Threonine <=> 2-Oxobutanoate + Ammonia (R00996, EC 4.3.1.19). Catalysed by threonine dehydratase: ilvA.
